ecHuman-isozyme (HanhanXioyoge/ECOMAP): Transport (part 17 of 42)
Organism: Homo sapiens
8982 reactions and 651 genes.
The model file names no subsystems; reactions are grouped by the subsystem or pathway that their identifiers have in BiGG, VMH, KEGG or MetaCyc, so a group may be only a fragment of its pathway.

3475. Transport of Deoxycholate (MAR10014_EXP_1)
   3alpha,12alpha-dihydroxy-5beta-cholanate [cytosol] + ATP [cytosol] + H2O [cytosol] → 3alpha,12alpha-dihydroxy-5beta-cholanate [extracellular] + ADP [cytosol] + H+ [cytosol] + Pi [cytosol]
   Genes: ABCB11

3476. Transport of Deoxycholate (MAR10014_EXP_2)
   3alpha,12alpha-dihydroxy-5beta-cholanate [cytosol] + ATP [cytosol] + H2O [cytosol] → 3alpha,12alpha-dihydroxy-5beta-cholanate [extracellular] + ADP [cytosol] + H+ [cytosol] + Pi [cytosol]
   Genes: ABCC3

3477. Transport of Deoxycholate (MAR10014_EXP_3)
   3alpha,12alpha-dihydroxy-5beta-cholanate [cytosol] + ATP [cytosol] + H2O [cytosol] → 3alpha,12alpha-dihydroxy-5beta-cholanate [extracellular] + ADP [cytosol] + H+ [cytosol] + Pi [cytosol]
   Genes: ABCC11

3478. Transport of Taurodeoxycholate, Antiport with Bicarbonate (MAR10021)
   HCO3- [extracellular] + taurodeoxycholate [cytosol] → HCO3- [cytosol] + taurodeoxycholate [extracellular]

3479. MAR06156
   HCO3- [cytosol] + leukotriene E4 [extracellular] + S-glutathionyl-ethacrynic acid [cytosol] → HCO3- [extracellular] + leukotriene E4 [cytosol] + S-glutathionyl-ethacrynic acid [extracellular]
   Genes: SLCO1B1

3480. Transport of 5Beta-Cholestane-3Alpha, 7Alpha, 12Alpha, 24S, 25-Pentol, Atiport with Bicarbonate (MAR10156)
   5beta-cholestane-3alpha,7alpha,12alpha,24s,25-pentol [cytosol] + HCO3- [extracellular] → 5beta-cholestane-3alpha,7alpha,12alpha,24s,25-pentol [extracellular] + HCO3- [cytosol]

3481. Transport of 5Beta-Cholestane-3Alpha, 7Alpha, 12Alpha, 24S, 25-Pentol, Atiport with Bicarbonate (reversible) (MAR10156_REV)
   5beta-cholestane-3alpha,7alpha,12alpha,24s,25-pentol [extracellular] + HCO3- [cytosol] → 5beta-cholestane-3alpha,7alpha,12alpha,24s,25-pentol [cytosol] + HCO3- [extracellular]

3482. Transport of 5Beta-Cholestane-3Alpha, 7Alpha, 12Alpha, 24S, 25-Pentol, Active Transport (MAR10155_EXP_1)
   5beta-cholestane-3alpha,7alpha,12alpha,24s,25-pentol [cytosol] + ATP [cytosol] + H2O [cytosol] → 5beta-cholestane-3alpha,7alpha,12alpha,24s,25-pentol [extracellular] + ADP [cytosol] + H+ [cytosol] + Pi [cytosol]
   Genes: ABCB11

3483. Transport of 5Beta-Cholestane-3Alpha, 7Alpha, 12Alpha, 24S, 25-Pentol, Active Transport (MAR10155_EXP_2)
   5beta-cholestane-3alpha,7alpha,12alpha,24s,25-pentol [cytosol] + ATP [cytosol] + H2O [cytosol] → 5beta-cholestane-3alpha,7alpha,12alpha,24s,25-pentol [extracellular] + ADP [cytosol] + H+ [cytosol] + Pi [cytosol]
   Genes: ABCC3

3484. Transport of 5Beta-Cholestane-3Alpha, 7Alpha, 12Alpha, 24S, 25-Pentol, Active Transport (MAR10155_EXP_3)
   5beta-cholestane-3alpha,7alpha,12alpha,24s,25-pentol [cytosol] + ATP [cytosol] + H2O [cytosol] → 5beta-cholestane-3alpha,7alpha,12alpha,24s,25-pentol [extracellular] + ADP [cytosol] + H+ [cytosol] + Pi [cytosol]
   Genes: ABCC11

3485. Malonate Transport, Antiport with Bicarbonate (MAR10362)
   HCO3- [extracellular] + malonate [cytosol] → HCO3- [cytosol] + malonate [extracellular]

3486. MAR06158
   HCO3- [cytosol] + leukotriene F4 [extracellular] + S-glutathionyl-2-4-dinitrobenzene [cytosol] → HCO3- [extracellular] + leukotriene F4 [cytosol] + S-glutathionyl-2-4-dinitrobenzene [extracellular]
   Genes: SLCO1B1

3487. 12-Dehydrocholic acid transport via bicarbonate countertransport (reversible) (MAR12143_REV_EXP_1)
   12-Dehydrocholic acid; 12-Oxodeoxycholic acid; 12oxo-3alpha,7alpha-Dihydroxy-5beta-cholan-24-oic acid [cytosol] + HCO3- [extracellular] → 12-Dehydrocholic acid; 12-Oxodeoxycholic acid; 12oxo-3alpha,7alpha-Dihydroxy-5beta-cholan-24-oic acid [extracellular] + HCO3- [cytosol]
   Genes: SLCO1B3

3488. 12-Dehydrocholic acid transport via bicarbonate countertransport (MAR12143_EXP_1)
   12-Dehydrocholic acid; 12-Oxodeoxycholic acid; 12oxo-3alpha,7alpha-Dihydroxy-5beta-cholan-24-oic acid [extracellular] + HCO3- [cytosol] → 12-Dehydrocholic acid; 12-Oxodeoxycholic acid; 12oxo-3alpha,7alpha-Dihydroxy-5beta-cholan-24-oic acid [cytosol] + HCO3- [extracellular]
   Genes: SLCO1B3

3489. 12-Dehydrocholic acid ABC bile acid transporter (MAR12142_EXP_1)
   12-Dehydrocholic acid; 12-Oxodeoxycholic acid; 12oxo-3alpha,7alpha-Dihydroxy-5beta-cholan-24-oic acid [cytosol] + ATP [cytosol] + H2O [cytosol] → 12-Dehydrocholic acid; 12-Oxodeoxycholic acid; 12oxo-3alpha,7alpha-Dihydroxy-5beta-cholan-24-oic acid [extracellular] + ADP [cytosol] + H+ [cytosol] + Pi [cytosol]
   Genes: ABCC2

3490. 12-Dehydrocholic acid transport via bicarbonate countertransport (MAR12143_EXP_2)
   12-Dehydrocholic acid; 12-Oxodeoxycholic acid; 12oxo-3alpha,7alpha-Dihydroxy-5beta-cholan-24-oic acid [extracellular] + HCO3- [cytosol] → 12-Dehydrocholic acid; 12-Oxodeoxycholic acid; 12oxo-3alpha,7alpha-Dihydroxy-5beta-cholan-24-oic acid [cytosol] + HCO3- [extracellular]
   Genes: SLCO1B1

3491. 12-Dehydrocholic acid ABC bile acid transporter (MAR12142_EXP_2)
   12-Dehydrocholic acid; 12-Oxodeoxycholic acid; 12oxo-3alpha,7alpha-Dihydroxy-5beta-cholan-24-oic acid [cytosol] + ATP [cytosol] + H2O [cytosol] → 12-Dehydrocholic acid; 12-Oxodeoxycholic acid; 12oxo-3alpha,7alpha-Dihydroxy-5beta-cholan-24-oic acid [extracellular] + ADP [cytosol] + H+ [cytosol] + Pi [cytosol]
   Genes: ABCB11

3492. 12-Dehydrocholic acid transport via bicarbonate countertransport (MAR12143_EXP_3)
   12-Dehydrocholic acid; 12-Oxodeoxycholic acid; 12oxo-3alpha,7alpha-Dihydroxy-5beta-cholan-24-oic acid [extracellular] + HCO3- [cytosol] → 12-Dehydrocholic acid; 12-Oxodeoxycholic acid; 12oxo-3alpha,7alpha-Dihydroxy-5beta-cholan-24-oic acid [cytosol] + HCO3- [extracellular]
   Genes: SLC51A

3493. 12-Dehydrocholic acid ABC bile acid transporter (MAR12142_EXP_3)
   12-Dehydrocholic acid; 12-Oxodeoxycholic acid; 12oxo-3alpha,7alpha-Dihydroxy-5beta-cholan-24-oic acid [cytosol] + ATP [cytosol] + H2O [cytosol] → 12-Dehydrocholic acid; 12-Oxodeoxycholic acid; 12oxo-3alpha,7alpha-Dihydroxy-5beta-cholan-24-oic acid [extracellular] + ADP [cytosol] + H+ [cytosol] + Pi [cytosol]
   Genes: ABCC3

3494. 12-Dehydrocholic acid transport via bicarbonate countertransport (MAR12143_EXP_4)
   12-Dehydrocholic acid; 12-Oxodeoxycholic acid; 12oxo-3alpha,7alpha-Dihydroxy-5beta-cholan-24-oic acid [extracellular] + HCO3- [cytosol] → 12-Dehydrocholic acid; 12-Oxodeoxycholic acid; 12oxo-3alpha,7alpha-Dihydroxy-5beta-cholan-24-oic acid [cytosol] + HCO3- [extracellular]
   Genes: SLC51B

3495. 12-Dehydrocholic acid ABC bile acid transporter (MAR12142_EXP_4)
   12-Dehydrocholic acid; 12-Oxodeoxycholic acid; 12oxo-3alpha,7alpha-Dihydroxy-5beta-cholan-24-oic acid [cytosol] + ATP [cytosol] + H2O [cytosol] → 12-Dehydrocholic acid; 12-Oxodeoxycholic acid; 12oxo-3alpha,7alpha-Dihydroxy-5beta-cholan-24-oic acid [extracellular] + ADP [cytosol] + H+ [cytosol] + Pi [cytosol]
   Genes: ABCC4

3496. 12-Dehydrocholic acid transport via sodium cotransport (MAR12144_EXP_1)
   12-Dehydrocholic acid; 12-Oxodeoxycholic acid; 12oxo-3alpha,7alpha-Dihydroxy-5beta-cholan-24-oic acid [extracellular] + 2 Na+ [extracellular] → 12-Dehydrocholic acid; 12-Oxodeoxycholic acid; 12oxo-3alpha,7alpha-Dihydroxy-5beta-cholan-24-oic acid [cytosol] + 2 Na+ [cytosol]
   Genes: SLC10A1

3497. 12-Dehydrocholic acid transport via bicarbonate countertransport (reversible) (MAR12143_REV_EXP_2)
   12-Dehydrocholic acid; 12-Oxodeoxycholic acid; 12oxo-3alpha,7alpha-Dihydroxy-5beta-cholan-24-oic acid [cytosol] + HCO3- [extracellular] → 12-Dehydrocholic acid; 12-Oxodeoxycholic acid; 12oxo-3alpha,7alpha-Dihydroxy-5beta-cholan-24-oic acid [extracellular] + HCO3- [cytosol]
   Genes: SLCO1B1

3498. 12-Dehydrocholic acid transport via sodium cotransport (MAR12144_EXP_2)
   12-Dehydrocholic acid; 12-Oxodeoxycholic acid; 12oxo-3alpha,7alpha-Dihydroxy-5beta-cholan-24-oic acid [extracellular] + 2 Na+ [extracellular] → 12-Dehydrocholic acid; 12-Oxodeoxycholic acid; 12oxo-3alpha,7alpha-Dihydroxy-5beta-cholan-24-oic acid [cytosol] + 2 Na+ [cytosol]
   Genes: SLC10A2

3499. 12-Dehydrocholic acid transport via bicarbonate countertransport (reversible) (MAR12143_REV_EXP_3)
   12-Dehydrocholic acid; 12-Oxodeoxycholic acid; 12oxo-3alpha,7alpha-Dihydroxy-5beta-cholan-24-oic acid [cytosol] + HCO3- [extracellular] → 12-Dehydrocholic acid; 12-Oxodeoxycholic acid; 12oxo-3alpha,7alpha-Dihydroxy-5beta-cholan-24-oic acid [extracellular] + HCO3- [cytosol]
   Genes: SLC51A

3500. MAR06159
   HCO3- [cytosol] + leukotriene F4 [extracellular] + S-glutathionyl-ethacrynic acid [cytosol] → HCO3- [extracellular] + leukotriene F4 [cytosol] + S-glutathionyl-ethacrynic acid [extracellular]
   Genes: SLCO1B1

3501. 12-Dehydrocholic acid transport via bicarbonate countertransport (reversible) (MAR12143_REV_EXP_4)
   12-Dehydrocholic acid; 12-Oxodeoxycholic acid; 12oxo-3alpha,7alpha-Dihydroxy-5beta-cholan-24-oic acid [cytosol] + HCO3- [extracellular] → 12-Dehydrocholic acid; 12-Oxodeoxycholic acid; 12oxo-3alpha,7alpha-Dihydroxy-5beta-cholan-24-oic acid [extracellular] + HCO3- [cytosol]
   Genes: SLC51B

3502. MAR06164
   HCO3- [cytosol] + prostaglandin A1 [extracellular] + S-glutathionyl-2-4-dinitrobenzene [cytosol] → HCO3- [extracellular] + prostaglandin A1 [cytosol] + S-glutathionyl-2-4-dinitrobenzene [extracellular]
   Genes: SLCO1B1

3503. 3-Dehydrochenodeoxycholic acid transport via bicarbonate countertransport (reversible) (MAR12148_REV_EXP_1)
   HCO3- [extracellular] + 3-Dehydrochenodeoxychollyc acid; 7oxo-3alpha-hydroxy-5beta-cholan-24-oic acid [cytosol] → HCO3- [cytosol] + 3-Dehydrochenodeoxychollyc acid; 7oxo-3alpha-hydroxy-5beta-cholan-24-oic acid [extracellular]
   Genes: SLCO1B3

3504. MAR06165
   HCO3- [cytosol] + prostaglandin A1 [extracellular] + S-glutathionyl-ethacrynic acid [cytosol] → HCO3- [extracellular] + prostaglandin A1 [cytosol] + S-glutathionyl-ethacrynic acid [extracellular]
   Genes: SLCO1B1

3505. 3-Dehydrochenodeoxycholic acid transport via bicarbonate countertransport (reversible) (MAR12148_REV_EXP_2)
   HCO3- [extracellular] + 3-Dehydrochenodeoxychollyc acid; 7oxo-3alpha-hydroxy-5beta-cholan-24-oic acid [cytosol] → HCO3- [cytosol] + 3-Dehydrochenodeoxychollyc acid; 7oxo-3alpha-hydroxy-5beta-cholan-24-oic acid [extracellular]
   Genes: SLCO1B1

3506. MAR06167
   HCO3- [cytosol] + prostaglandin A2 [extracellular] + S-glutathionyl-2-4-dinitrobenzene [cytosol] → HCO3- [extracellular] + prostaglandin A2 [cytosol] + S-glutathionyl-2-4-dinitrobenzene [extracellular]
   Genes: SLCO1B1

3507. 3-Dehydrochenodeoxycholic acid transport via bicarbonate countertransport (reversible) (MAR12148_REV_EXP_3)
   HCO3- [extracellular] + 3-Dehydrochenodeoxychollyc acid; 7oxo-3alpha-hydroxy-5beta-cholan-24-oic acid [cytosol] → HCO3- [cytosol] + 3-Dehydrochenodeoxychollyc acid; 7oxo-3alpha-hydroxy-5beta-cholan-24-oic acid [extracellular]
   Genes: SLC51A

3508. MAR06168
   HCO3- [cytosol] + prostaglandin A2 [extracellular] + S-glutathionyl-ethacrynic acid [cytosol] → HCO3- [extracellular] + prostaglandin A2 [cytosol] + S-glutathionyl-ethacrynic acid [extracellular]
   Genes: SLCO1B1

3509. 3-Dehydrochenodeoxycholic acid transport via bicarbonate countertransport (reversible) (MAR12148_REV_EXP_4)
   HCO3- [extracellular] + 3-Dehydrochenodeoxychollyc acid; 7oxo-3alpha-hydroxy-5beta-cholan-24-oic acid [cytosol] → HCO3- [cytosol] + 3-Dehydrochenodeoxychollyc acid; 7oxo-3alpha-hydroxy-5beta-cholan-24-oic acid [extracellular]
   Genes: SLC51B

3510. MAR06170
   HCO3- [cytosol] + prostaglandin B1 [extracellular] + S-glutathionyl-2-4-dinitrobenzene [cytosol] → HCO3- [extracellular] + prostaglandin B1 [cytosol] + S-glutathionyl-2-4-dinitrobenzene [extracellular]
   Genes: SLCO1B1

3511. 3-Dehydrocholic acid  transport via bicarbonate countertransport (reversible) (MAR12151_REV_EXP_1)
   HCO3- [extracellular] + 3-Dehydrocholic acid; 3oxo-7alpha,12alpha-Dihydroxy-5beta-cholan-24-oic acid [cytosol] → HCO3- [cytosol] + 3-Dehydrocholic acid; 3oxo-7alpha,12alpha-Dihydroxy-5beta-cholan-24-oic acid [extracellular]
   Genes: SLCO1B3

3512. MAR06171
   HCO3- [cytosol] + prostaglandin B1 [extracellular] + S-glutathionyl-ethacrynic acid [cytosol] → HCO3- [extracellular] + prostaglandin B1 [cytosol] + S-glutathionyl-ethacrynic acid [extracellular]
   Genes: SLCO1B1

3513. 3-Dehydrocholic acid  transport via bicarbonate countertransport (reversible) (MAR12151_REV_EXP_2)
   HCO3- [extracellular] + 3-Dehydrocholic acid; 3oxo-7alpha,12alpha-Dihydroxy-5beta-cholan-24-oic acid [cytosol] → HCO3- [cytosol] + 3-Dehydrocholic acid; 3oxo-7alpha,12alpha-Dihydroxy-5beta-cholan-24-oic acid [extracellular]
   Genes: SLCO1B1

3514. MAR06173
   HCO3- [cytosol] + prostaglandin B2 [extracellular] + S-glutathionyl-2-4-dinitrobenzene [cytosol] → HCO3- [extracellular] + prostaglandin B2 [cytosol] + S-glutathionyl-2-4-dinitrobenzene [extracellular]
   Genes: SLCO1B1

3515. 3-Dehydrocholic acid  transport via bicarbonate countertransport (reversible) (MAR12151_REV_EXP_3)
   HCO3- [extracellular] + 3-Dehydrocholic acid; 3oxo-7alpha,12alpha-Dihydroxy-5beta-cholan-24-oic acid [cytosol] → HCO3- [cytosol] + 3-Dehydrocholic acid; 3oxo-7alpha,12alpha-Dihydroxy-5beta-cholan-24-oic acid [extracellular]
   Genes: SLC51A

3516. MAR06174
   HCO3- [cytosol] + prostaglandin B2 [extracellular] + S-glutathionyl-ethacrynic acid [cytosol] → HCO3- [extracellular] + prostaglandin B2 [cytosol] + S-glutathionyl-ethacrynic acid [extracellular]
   Genes: SLCO1B1

3517. 3-Dehydrocholic acid  transport via bicarbonate countertransport (reversible) (MAR12151_REV_EXP_4)
   HCO3- [extracellular] + 3-Dehydrocholic acid; 3oxo-7alpha,12alpha-Dihydroxy-5beta-cholan-24-oic acid [cytosol] → HCO3- [cytosol] + 3-Dehydrocholic acid; 3oxo-7alpha,12alpha-Dihydroxy-5beta-cholan-24-oic acid [extracellular]
   Genes: SLC51B

3518. MAR06176
   HCO3- [cytosol] + prostaglandin C1 [extracellular] + S-glutathionyl-2-4-dinitrobenzene [cytosol] → HCO3- [extracellular] + prostaglandin C1 [cytosol] + S-glutathionyl-2-4-dinitrobenzene [extracellular]
   Genes: SLCO1B1

3519. 3-dehydro-deoxycholic acid transport via bicarbonate countertransport (reversible) (MAR12155_REV_EXP_1)
   HCO3- [extracellular] + 3-dehydro-Deoxycholate [cytosol] → HCO3- [cytosol] + 3-dehydro-Deoxycholate [extracellular]
   Genes: SLCO1B3

3520. MAR06177
   HCO3- [cytosol] + prostaglandin C1 [extracellular] + S-glutathionyl-ethacrynic acid [cytosol] → HCO3- [extracellular] + prostaglandin C1 [cytosol] + S-glutathionyl-ethacrynic acid [extracellular]
   Genes: SLCO1B1

3521. 3-dehydro-deoxycholic acid transport via bicarbonate countertransport (reversible) (MAR12155_REV_EXP_2)
   HCO3- [extracellular] + 3-dehydro-Deoxycholate [cytosol] → HCO3- [cytosol] + 3-dehydro-Deoxycholate [extracellular]
   Genes: SLCO1B1

3522. MAR06179
   HCO3- [cytosol] + prostaglandin C2 [extracellular] + S-glutathionyl-2-4-dinitrobenzene [cytosol] → HCO3- [extracellular] + prostaglandin C2 [cytosol] + S-glutathionyl-2-4-dinitrobenzene [extracellular]
   Genes: SLCO1B1

3523. 3-dehydro-deoxycholic acid transport via bicarbonate countertransport (reversible) (MAR12155_REV_EXP_3)
   HCO3- [extracellular] + 3-dehydro-Deoxycholate [cytosol] → HCO3- [cytosol] + 3-dehydro-Deoxycholate [extracellular]
   Genes: SLC51A

3524. MAR06180
   HCO3- [cytosol] + prostaglandin C2 [extracellular] + S-glutathionyl-ethacrynic acid [cytosol] → HCO3- [extracellular] + prostaglandin C2 [cytosol] + S-glutathionyl-ethacrynic acid [extracellular]
   Genes: SLCO1B1

3525. 3-dehydro-deoxycholic acid transport via bicarbonate countertransport (reversible) (MAR12155_REV_EXP_4)
   HCO3- [extracellular] + 3-dehydro-Deoxycholate [cytosol] → HCO3- [cytosol] + 3-dehydro-Deoxycholate [extracellular]
   Genes: SLC51B

3526. MAR06182
   HCO3- [cytosol] + prostaglandin D1 [extracellular] + S-glutathionyl-2-4-dinitrobenzene [cytosol] → HCO3- [extracellular] + prostaglandin D1 [cytosol] + S-glutathionyl-2-4-dinitrobenzene [extracellular]
   Genes: SLCO1B1

3527. 3-dehydro-lithocholic acid transport via bicarbonate countertransport (reversible) (MAR12159_REV_EXP_1)
   HCO3- [extracellular] + 3-dehydro-Lithocholate [cytosol] → HCO3- [cytosol] + 3-dehydro-Lithocholate [extracellular]
   Genes: SLCO1B3

3528. MAR06183
   HCO3- [cytosol] + prostaglandin D1 [extracellular] + S-glutathionyl-ethacrynic acid [cytosol] → HCO3- [extracellular] + prostaglandin D1 [cytosol] + S-glutathionyl-ethacrynic acid [extracellular]
   Genes: SLCO1B1

3529. 3-dehydro-lithocholic acid transport via bicarbonate countertransport (reversible) (MAR12159_REV_EXP_2)
   HCO3- [extracellular] + 3-dehydro-Lithocholate [cytosol] → HCO3- [cytosol] + 3-dehydro-Lithocholate [extracellular]
   Genes: SLCO1B1

3530. MAR06185
   HCO3- [cytosol] + prostaglandin D2 [extracellular] + S-glutathionyl-2-4-dinitrobenzene [cytosol] → HCO3- [extracellular] + prostaglandin D2 [cytosol] + S-glutathionyl-2-4-dinitrobenzene [extracellular]
   Genes: SLCO1B1

3531. 3-dehydro-lithocholic acid transport via bicarbonate countertransport (reversible) (MAR12159_REV_EXP_3)
   HCO3- [extracellular] + 3-dehydro-Lithocholate [cytosol] → HCO3- [cytosol] + 3-dehydro-Lithocholate [extracellular]
   Genes: SLC51A

3532. MAR06186
   HCO3- [cytosol] + prostaglandin D2 [extracellular] + S-glutathionyl-ethacrynic acid [cytosol] → HCO3- [extracellular] + prostaglandin D2 [cytosol] + S-glutathionyl-ethacrynic acid [extracellular]
   Genes: SLCO1B1

3533. 3-dehydro-lithocholic acid transport via bicarbonate countertransport (reversible) (MAR12159_REV_EXP_4)
   HCO3- [extracellular] + 3-dehydro-Lithocholate [cytosol] → HCO3- [cytosol] + 3-dehydro-Lithocholate [extracellular]
   Genes: SLC51B

3534. MAR06188
   HCO3- [cytosol] + prostaglandin D3 [extracellular] + S-glutathionyl-2-4-dinitrobenzene [cytosol] → HCO3- [extracellular] + prostaglandin D3 [cytosol] + S-glutathionyl-2-4-dinitrobenzene [extracellular]
   Genes: SLCO1B1

3535. 7-Dehydrochenodeoxycholic acid transport via bicarbonate countertransport (reversible) (MAR12162_REV_EXP_1)
   HCO3- [extracellular] + 7-Dehydrochenodeoxycholic acid; 7oxo-3alpha-hydroxy-5beta-cholan-24-oic acid [cytosol] → HCO3- [cytosol] + 7-Dehydrochenodeoxycholic acid; 7oxo-3alpha-hydroxy-5beta-cholan-24-oic acid [extracellular]
   Genes: SLCO1B3

3536. MAR06189
   HCO3- [cytosol] + prostaglandin D3 [extracellular] + S-glutathionyl-ethacrynic acid [cytosol] → HCO3- [extracellular] + prostaglandin D3 [cytosol] + S-glutathionyl-ethacrynic acid [extracellular]
   Genes: SLCO1B1

3537. 7-Dehydrochenodeoxycholic acid transport via bicarbonate countertransport (reversible) (MAR12162_REV_EXP_2)
   HCO3- [extracellular] + 7-Dehydrochenodeoxycholic acid; 7oxo-3alpha-hydroxy-5beta-cholan-24-oic acid [cytosol] → HCO3- [cytosol] + 7-Dehydrochenodeoxycholic acid; 7oxo-3alpha-hydroxy-5beta-cholan-24-oic acid [extracellular]
   Genes: SLCO1B1

3538. MAR06191
   HCO3- [cytosol] + prostaglandin E1 [extracellular] + S-glutathionyl-2-4-dinitrobenzene [cytosol] → HCO3- [extracellular] + prostaglandin E1 [cytosol] + S-glutathionyl-2-4-dinitrobenzene [extracellular]
   Genes: SLCO1B1

3539. 7-Dehydrochenodeoxycholic acid transport via bicarbonate countertransport (reversible) (MAR12162_REV_EXP_3)
   HCO3- [extracellular] + 7-Dehydrochenodeoxycholic acid; 7oxo-3alpha-hydroxy-5beta-cholan-24-oic acid [cytosol] → HCO3- [cytosol] + 7-Dehydrochenodeoxycholic acid; 7oxo-3alpha-hydroxy-5beta-cholan-24-oic acid [extracellular]
   Genes: SLC51A

3540. MAR06192
   HCO3- [cytosol] + prostaglandin E1 [extracellular] + S-glutathionyl-ethacrynic acid [cytosol] → HCO3- [extracellular] + prostaglandin E1 [cytosol] + S-glutathionyl-ethacrynic acid [extracellular]
   Genes: SLCO1B1

3541. 7-Dehydrochenodeoxycholic acid transport via bicarbonate countertransport (reversible) (MAR12162_REV_EXP_4)
   HCO3- [extracellular] + 7-Dehydrochenodeoxycholic acid; 7oxo-3alpha-hydroxy-5beta-cholan-24-oic acid [cytosol] → HCO3- [cytosol] + 7-Dehydrochenodeoxycholic acid; 7oxo-3alpha-hydroxy-5beta-cholan-24-oic acid [extracellular]
   Genes: SLC51B

3542. MAR06194
   HCO3- [cytosol] + prostaglandin E3 [extracellular] + S-glutathionyl-2-4-dinitrobenzene [cytosol] → HCO3- [extracellular] + prostaglandin E3 [cytosol] + S-glutathionyl-2-4-dinitrobenzene [extracellular]
   Genes: SLCO1B1

3543. 7-Dehydrocholic acid transport via bicarbonate countertransport (reversible) (MAR12165_REV_EXP_1)
   HCO3- [extracellular] + 7-Dehydrocholic acid; 7-Oxodeoxycholic acid; 7oxo-3alpha,12alpha-Dihydroxy-5beta-cholan-24-oic acid [cytosol] → HCO3- [cytosol] + 7-Dehydrocholic acid; 7-Oxodeoxycholic acid; 7oxo-3alpha,12alpha-Dihydroxy-5beta-cholan-24-oic acid [extracellular]
   Genes: SLCO1B3

3544. MAR06195
   HCO3- [cytosol] + prostaglandin E3 [extracellular] + S-glutathionyl-ethacrynic acid [cytosol] → HCO3- [extracellular] + prostaglandin E3 [cytosol] + S-glutathionyl-ethacrynic acid [extracellular]
   Genes: SLCO1B1

3545. 7-Dehydrocholic acid transport via bicarbonate countertransport (reversible) (MAR12165_REV_EXP_2)
   HCO3- [extracellular] + 7-Dehydrocholic acid; 7-Oxodeoxycholic acid; 7oxo-3alpha,12alpha-Dihydroxy-5beta-cholan-24-oic acid [cytosol] → HCO3- [cytosol] + 7-Dehydrocholic acid; 7-Oxodeoxycholic acid; 7oxo-3alpha,12alpha-Dihydroxy-5beta-cholan-24-oic acid [extracellular]
   Genes: SLCO1B1

3546. MAR06197
   HCO3- [cytosol] + prostaglandin F1alpha [extracellular] + S-glutathionyl-2-4-dinitrobenzene [cytosol] → HCO3- [extracellular] + prostaglandin F1alpha [cytosol] + S-glutathionyl-2-4-dinitrobenzene [extracellular]
   Genes: SLCO1B1

3547. 7-Dehydrocholic acid transport via bicarbonate countertransport (reversible) (MAR12165_REV_EXP_3)
   HCO3- [extracellular] + 7-Dehydrocholic acid; 7-Oxodeoxycholic acid; 7oxo-3alpha,12alpha-Dihydroxy-5beta-cholan-24-oic acid [cytosol] → HCO3- [cytosol] + 7-Dehydrocholic acid; 7-Oxodeoxycholic acid; 7oxo-3alpha,12alpha-Dihydroxy-5beta-cholan-24-oic acid [extracellular]
   Genes: SLC51A

3548. MAR06198
   HCO3- [cytosol] + prostaglandin F1alpha [extracellular] + S-glutathionyl-ethacrynic acid [cytosol] → HCO3- [extracellular] + prostaglandin F1alpha [cytosol] + S-glutathionyl-ethacrynic acid [extracellular]
   Genes: SLCO1B1

3549. 7-Dehydrocholic acid transport via bicarbonate countertransport (reversible) (MAR12165_REV_EXP_4)
   HCO3- [extracellular] + 7-Dehydrocholic acid; 7-Oxodeoxycholic acid; 7oxo-3alpha,12alpha-Dihydroxy-5beta-cholan-24-oic acid [cytosol] → HCO3- [cytosol] + 7-Dehydrocholic acid; 7-Oxodeoxycholic acid; 7oxo-3alpha,12alpha-Dihydroxy-5beta-cholan-24-oic acid [extracellular]
   Genes: SLC51B

3550. MAR06200
   HCO3- [cytosol] + prostaglandin F2alpha [extracellular] + S-glutathionyl-2-4-dinitrobenzene [cytosol] → HCO3- [extracellular] + prostaglandin F2alpha [cytosol] + S-glutathionyl-2-4-dinitrobenzene [extracellular]
   Genes: SLCO1B1

3551. Cholic acid 3-sulfate transport via bicarbonate countertransport (reversible) (MAR12172_REV_EXP_1)
   HCO3- [extracellular] + Cholic acid 3-sulfate [cytosol] → HCO3- [cytosol] + Cholic acid 3-sulfate [extracellular]
   Genes: SLCO1B3

3552. MAR06201
   HCO3- [cytosol] + prostaglandin F2alpha [extracellular] + S-glutathionyl-ethacrynic acid [cytosol] → HCO3- [extracellular] + prostaglandin F2alpha [cytosol] + S-glutathionyl-ethacrynic acid [extracellular]
   Genes: SLCO1B1

3553. Cholic acid 3-sulfate transport via bicarbonate countertransport (reversible) (MAR12172_REV_EXP_2)
   HCO3- [extracellular] + Cholic acid 3-sulfate [cytosol] → HCO3- [cytosol] + Cholic acid 3-sulfate [extracellular]
   Genes: SLCO1B1

3554. MAR06203
   HCO3- [cytosol] + prostaglandin F2beta [extracellular] + S-glutathionyl-2-4-dinitrobenzene [cytosol] → HCO3- [extracellular] + prostaglandin F2beta [cytosol] + S-glutathionyl-2-4-dinitrobenzene [extracellular]
   Genes: SLCO1B1

3555. Chenodeoxycholic acid 3-sulfate transport via bicarbonate countertransport (reversible) (MAR12182_REV_EXP_1)
   HCO3- [extracellular] + sulfochenodeoxycholate [cytosol] → HCO3- [cytosol] + sulfochenodeoxycholate [extracellular]
   Genes: SLCO1B3

3556. MAR06204
   HCO3- [cytosol] + prostaglandin F2beta [extracellular] + S-glutathionyl-ethacrynic acid [cytosol] → HCO3- [extracellular] + prostaglandin F2beta [cytosol] + S-glutathionyl-ethacrynic acid [extracellular]
   Genes: SLCO1B1

3557. Chenodeoxycholic acid 3-sulfate transport via bicarbonate countertransport (reversible) (MAR12182_REV_EXP_2)
   HCO3- [extracellular] + sulfochenodeoxycholate [cytosol] → HCO3- [cytosol] + sulfochenodeoxycholate [extracellular]
   Genes: SLCO1B1

3558. MAR06206
   HCO3- [cytosol] + prostaglandin G2 [extracellular] + S-glutathionyl-2-4-dinitrobenzene [cytosol] → HCO3- [extracellular] + prostaglandin G2 [cytosol] + S-glutathionyl-2-4-dinitrobenzene [extracellular]
   Genes: SLCO1B1

3559. Coprostanol transport via bicarbonate countertransport (reversible) (MAR12185_REV_EXP_1)
   HCO3- [extracellular] + Coprostanol [cytosol] → HCO3- [cytosol] + Coprostanol [extracellular]
   Genes: SLCO1B3

3560. MAR06207
   HCO3- [cytosol] + prostaglandin G2 [extracellular] + S-glutathionyl-ethacrynic acid [cytosol] → HCO3- [extracellular] + prostaglandin G2 [cytosol] + S-glutathionyl-ethacrynic acid [extracellular]
   Genes: SLCO1B1

3561. Coprostanol transport via bicarbonate countertransport (reversible) (MAR12185_REV_EXP_2)
   HCO3- [extracellular] + Coprostanol [cytosol] → HCO3- [cytosol] + Coprostanol [extracellular]
   Genes: SLCO1B1

3562. MAR06209
   HCO3- [cytosol] + prostaglandin H2 [extracellular] + S-glutathionyl-2-4-dinitrobenzene [cytosol] → HCO3- [extracellular] + prostaglandin H2 [cytosol] + S-glutathionyl-2-4-dinitrobenzene [extracellular]
   Genes: SLCO1B1

3563. Coprostanol transport via bicarbonate countertransport (reversible) (MAR12185_REV_EXP_3)
   HCO3- [extracellular] + Coprostanol [cytosol] → HCO3- [cytosol] + Coprostanol [extracellular]
   Genes: SLC51A

3564. MAR06210
   HCO3- [cytosol] + prostaglandin H2 [extracellular] + S-glutathionyl-ethacrynic acid [cytosol] → HCO3- [extracellular] + prostaglandin H2 [cytosol] + S-glutathionyl-ethacrynic acid [extracellular]
   Genes: SLCO1B1

3565. Coprostanol transport via bicarbonate countertransport (reversible) (MAR12185_REV_EXP_4)
   HCO3- [extracellular] + Coprostanol [cytosol] → HCO3- [cytosol] + Coprostanol [extracellular]
   Genes: SLC51B

3566. MAR06211
   glutathionyl-leukotriene C4 [cytosol] + HCO3- [cytosol] + prostaglandin I2 [extracellular] → glutathionyl-leukotriene C4 [extracellular] + HCO3- [extracellular] + prostaglandin I2 [cytosol]
   Genes: SLCO1B1

3567. Deoxycholic acid 3-sulfate transport via bicarbonate countertransport (reversible) (MAR12196_REV_EXP_1)
   HCO3- [extracellular] + Deoxycholic acid 3-sulfate [cytosol] → HCO3- [cytosol] + Deoxycholic acid 3-sulfate [extracellular]
   Genes: SLCO1B3

3568. MAR06212
   HCO3- [cytosol] + prostaglandin I2 [extracellular] + S-glutathionyl-2-4-dinitrobenzene [cytosol] → HCO3- [extracellular] + prostaglandin I2 [cytosol] + S-glutathionyl-2-4-dinitrobenzene [extracellular]
   Genes: SLCO1B1

3569. Deoxycholic acid 3-sulfate transport via bicarbonate countertransport (reversible) (MAR12196_REV_EXP_2)
   HCO3- [extracellular] + Deoxycholic acid 3-sulfate [cytosol] → HCO3- [cytosol] + Deoxycholic acid 3-sulfate [extracellular]
   Genes: SLCO1B1

3570. MAR06213
   HCO3- [cytosol] + prostaglandin I2 [extracellular] + S-glutathionyl-ethacrynic acid [cytosol] → HCO3- [extracellular] + prostaglandin I2 [cytosol] + S-glutathionyl-ethacrynic acid [extracellular]
   Genes: SLCO1B1

3571. Glycocholic acid 3-sulfate transport via bicarbonate countertransport (reversible) (MAR12235_REV_EXP_1)
   HCO3- [extracellular] + Glycocholic acid 3-sulfate [cytosol] → HCO3- [cytosol] + Glycocholic acid 3-sulfate [extracellular]
   Genes: SLCO1B3

3572. MAR06525_EXP_5
   chloride [extracellular] + HCO3- [cytosol] → chloride [cytosol] + HCO3- [extracellular]
   Genes: SLC4A3

3573. Glycocholic acid 3-sulfate transport via bicarbonate countertransport (reversible) (MAR12235_REV_EXP_2)
   HCO3- [extracellular] + Glycocholic acid 3-sulfate [cytosol] → HCO3- [cytosol] + Glycocholic acid 3-sulfate [extracellular]
   Genes: SLCO1B1

3574. MAR06525_EXP_6
   chloride [extracellular] + HCO3- [cytosol] → chloride [cytosol] + HCO3- [extracellular]
   Genes: SLC4A2

3575. Glycochenodeoxycholic acid 3-sulfate via bicarbonate countertransport (reversible) (MAR12238_REV_EXP_1)
   HCO3- [extracellular] + Glycochenodeoxycholic acid 3-sulfate [cytosol] → HCO3- [cytosol] + Glycochenodeoxycholic acid 3-sulfate [extracellular]
   Genes: SLCO1B3

3576. MAR06532_EXP_1
   2 chloride [extracellular] + HCO3- [cytosol] → 2 chloride [cytosol] + HCO3- [extracellular]
   Genes: SLC4A8

3577. Glycochenodeoxycholic acid 3-sulfate via bicarbonate countertransport (reversible) (MAR12238_REV_EXP_2)
   HCO3- [extracellular] + Glycochenodeoxycholic acid 3-sulfate [cytosol] → HCO3- [cytosol] + Glycochenodeoxycholic acid 3-sulfate [extracellular]
   Genes: SLCO1B1

3578. MAR06532_EXP_2
   2 chloride [extracellular] + HCO3- [cytosol] → 2 chloride [cytosol] + HCO3- [extracellular]
   Genes: SLC4A10

3579. Glycodeoxycholic acid 3-sulfate via bicarbonate countertransport (reversible) (MAR12241_REV_EXP_1)
   HCO3- [extracellular] + Glycodeoxycholic acid 3-sulfate [cytosol] → HCO3- [cytosol] + Glycodeoxycholic acid 3-sulfate [extracellular]
   Genes: SLCO1B3

3580. MAR06532_EXP_3
   2 chloride [extracellular] + HCO3- [cytosol] → 2 chloride [cytosol] + HCO3- [extracellular]
   Genes: SLC26A6

3581. Glycodeoxycholic acid 3-sulfate via bicarbonate countertransport (reversible) (MAR12241_REV_EXP_2)
   HCO3- [extracellular] + Glycodeoxycholic acid 3-sulfate [cytosol] → HCO3- [cytosol] + Glycodeoxycholic acid 3-sulfate [extracellular]
   Genes: SLCO1B1

3582. MAR06534_EXP_1
   chloride [extracellular] + 2 HCO3- [cytosol] → chloride [cytosol] + 2 HCO3- [extracellular]
   Genes: SLC26A8

3583. Glycoursodeoxycholic acid 3-sulfate via bicarbonate countertransport (reversible) (MAR12244_REV_EXP_1)
   HCO3- [extracellular] + Glycoursodeoxycholic acid 3-sulfate [cytosol] → HCO3- [cytosol] + Glycoursodeoxycholic acid 3-sulfate [extracellular]
   Genes: SLCO1B3

3584. MAR06534_EXP_2
   chloride [extracellular] + 2 HCO3- [cytosol] → chloride [cytosol] + 2 HCO3- [extracellular]
   Genes: SLC26A7

3585. Glycoursodeoxycholic acid 3-sulfate via bicarbonate countertransport (reversible) (MAR12244_REV_EXP_2)
   HCO3- [extracellular] + Glycoursodeoxycholic acid 3-sulfate [cytosol] → HCO3- [cytosol] + Glycoursodeoxycholic acid 3-sulfate [extracellular]
   Genes: SLCO1B1

3586. MAR06534_EXP_3
   chloride [extracellular] + 2 HCO3- [cytosol] → chloride [cytosol] + 2 HCO3- [extracellular]
   Genes: SLC26A2

3587. hyocholic acid transport via bicarbonate countertransport (reversible) (MAR12263_REV_EXP_1)
   HCO3- [extracellular] + Hyocholic acid; gamma-Muricholate [cytosol] → HCO3- [cytosol] + Hyocholic acid; gamma-Muricholate [extracellular]
   Genes: SLCO1B3

3588. MAR06534_EXP_4
   chloride [extracellular] + 2 HCO3- [cytosol] → chloride [cytosol] + 2 HCO3- [extracellular]
   Genes: SLC26A9

3589. hyocholic acid transport via bicarbonate countertransport (reversible) (MAR12263_REV_EXP_2)
   HCO3- [extracellular] + Hyocholic acid; gamma-Muricholate [cytosol] → HCO3- [cytosol] + Hyocholic acid; gamma-Muricholate [extracellular]
   Genes: SLCO1B1

3590. MAR07651_EXP_1
   estradiol-17beta 3-glucuronide [extracellular] + HCO3- [cytosol] → estradiol-17beta 3-glucuronide [cytosol] + HCO3- [extracellular]
   Genes: SLCO1A2

3591. MAR07649
   estradiol-17beta 3-glucuronide [cytosol] ⇌ estradiol-17beta 3-glucuronide [endoplasmic reticulum]
   Genes: SLCO1A2 or SLCO4A1 or SLCO1B3 or SLCO1B1 or SLCO1C1

3592. MAR07650
   ATP [cytosol] + estradiol-17beta 3-glucuronide [cytosol] + H2O [cytosol] → ADP [cytosol] + estradiol-17beta 3-glucuronide [extracellular] + H+ [cytosol] + Pi [cytosol]
   Genes: ABCC4

3593. MAR07651_EXP_2
   estradiol-17beta 3-glucuronide [extracellular] + HCO3- [cytosol] → estradiol-17beta 3-glucuronide [cytosol] + HCO3- [extracellular]
   Genes: SLCO4A1

3594. hyocholic acid transport via bicarbonate countertransport (reversible) (MAR12263_REV_EXP_3)
   HCO3- [extracellular] + Hyocholic acid; gamma-Muricholate [cytosol] → HCO3- [cytosol] + Hyocholic acid; gamma-Muricholate [extracellular]
   Genes: SLC51A

3595. MAR07651_EXP_3
   estradiol-17beta 3-glucuronide [extracellular] + HCO3- [cytosol] → estradiol-17beta 3-glucuronide [cytosol] + HCO3- [extracellular]
   Genes: SLCO1B3

3596. hyocholic acid transport via bicarbonate countertransport (reversible) (MAR12263_REV_EXP_4)
   HCO3- [extracellular] + Hyocholic acid; gamma-Muricholate [cytosol] → HCO3- [cytosol] + Hyocholic acid; gamma-Muricholate [extracellular]
   Genes: SLC51B

3597. MAR07651_EXP_4
   estradiol-17beta 3-glucuronide [extracellular] + HCO3- [cytosol] → estradiol-17beta 3-glucuronide [cytosol] + HCO3- [extracellular]
   Genes: SLCO1B1

3598. Isochenodeoxycholic acid transport via bicarbonate countertransport (reversible) (MAR12267_REV_EXP_1)
   HCO3- [extracellular] + Isochenodeoxycholic acid; 3beta,7alpha-Dihydroxy-5beta-cholanic acid [cytosol] → HCO3- [cytosol] + Isochenodeoxycholic acid; 3beta,7alpha-Dihydroxy-5beta-cholanic acid [extracellular]
   Genes: SLCO1B3

3599. MAR07651_EXP_5
   estradiol-17beta 3-glucuronide [extracellular] + HCO3- [cytosol] → estradiol-17beta 3-glucuronide [cytosol] + HCO3- [extracellular]
   Genes: SLCO1C1

3600. Isochenodeoxycholic acid transport via bicarbonate countertransport (reversible) (MAR12267_REV_EXP_2)
   HCO3- [extracellular] + Isochenodeoxycholic acid; 3beta,7alpha-Dihydroxy-5beta-cholanic acid [cytosol] → HCO3- [cytosol] + Isochenodeoxycholic acid; 3beta,7alpha-Dihydroxy-5beta-cholanic acid [extracellular]
   Genes: SLCO1B1

3601. MAR07902_EXP_1
   2 HCO3- [cytosol] + oxalate [extracellular] → 2 HCO3- [extracellular] + oxalate [cytosol]
   Genes: SLC26A3

3602. Isochenodeoxycholic acid transport via bicarbonate countertransport (reversible) (MAR12267_REV_EXP_3)
   HCO3- [extracellular] + Isochenodeoxycholic acid; 3beta,7alpha-Dihydroxy-5beta-cholanic acid [cytosol] → HCO3- [cytosol] + Isochenodeoxycholic acid; 3beta,7alpha-Dihydroxy-5beta-cholanic acid [extracellular]
   Genes: SLC51A

3603. MAR07902_EXP_2
   2 HCO3- [cytosol] + oxalate [extracellular] → 2 HCO3- [extracellular] + oxalate [cytosol]
   Genes: SLC26A1

3604. Isochenodeoxycholic acid transport via bicarbonate countertransport (reversible) (MAR12267_REV_EXP_4)
   HCO3- [extracellular] + Isochenodeoxycholic acid; 3beta,7alpha-Dihydroxy-5beta-cholanic acid [cytosol] → HCO3- [cytosol] + Isochenodeoxycholic acid; 3beta,7alpha-Dihydroxy-5beta-cholanic acid [extracellular]
   Genes: SLC51B

3605. MAR07902_EXP_3
   2 HCO3- [cytosol] + oxalate [extracellular] → 2 HCO3- [extracellular] + oxalate [cytosol]
   Genes: SLC26A2

3606. Isocholic acid transport via bicarbonate countertransport (reversible) (MAR12270_REV_EXP_1)
   HCO3- [extracellular] + Isochenodeoxycholic acid; 3beta,7alpha,12alpha-Trihydroxy-5beta-cholanic acid [cytosol] → HCO3- [cytosol] + Isochenodeoxycholic acid; 3beta,7alpha,12alpha-Trihydroxy-5beta-cholanic acid [extracellular]
   Genes: SLCO1B3

3607. MAR08076_EXP_1
   2 HCO3- [cytosol] + Na+ [cytosol] → 2 HCO3- [extracellular] + Na+ [extracellular]
   Genes: SLC4A7

3608. Isocholic acid transport via bicarbonate countertransport (reversible) (MAR12270_REV_EXP_2)
   HCO3- [extracellular] + Isochenodeoxycholic acid; 3beta,7alpha,12alpha-Trihydroxy-5beta-cholanic acid [cytosol] → HCO3- [cytosol] + Isochenodeoxycholic acid; 3beta,7alpha,12alpha-Trihydroxy-5beta-cholanic acid [extracellular]
   Genes: SLCO1B1

3609. MAR08076_EXP_2
   2 HCO3- [cytosol] + Na+ [cytosol] → 2 HCO3- [extracellular] + Na+ [extracellular]
   Genes: SLC4A4

3610. Isocholic acid transport via bicarbonate countertransport (reversible) (MAR12270_REV_EXP_3)
   HCO3- [extracellular] + Isochenodeoxycholic acid; 3beta,7alpha,12alpha-Trihydroxy-5beta-cholanic acid [cytosol] → HCO3- [cytosol] + Isochenodeoxycholic acid; 3beta,7alpha,12alpha-Trihydroxy-5beta-cholanic acid [extracellular]
   Genes: SLC51A

3611. MAR08076_EXP_3
   2 HCO3- [cytosol] + Na+ [cytosol] → 2 HCO3- [extracellular] + Na+ [extracellular]
   Genes: SLC4A9

3612. Isocholic acid transport via bicarbonate countertransport (reversible) (MAR12270_REV_EXP_4)
   HCO3- [extracellular] + Isochenodeoxycholic acid; 3beta,7alpha,12alpha-Trihydroxy-5beta-cholanic acid [cytosol] → HCO3- [cytosol] + Isochenodeoxycholic acid; 3beta,7alpha,12alpha-Trihydroxy-5beta-cholanic acid [extracellular]
   Genes: SLC51B

3613. MAR08076_EXP_4
   2 HCO3- [cytosol] + Na+ [cytosol] → 2 HCO3- [extracellular] + Na+ [extracellular]
   Genes: SLC4A5

3614. Lithocholic acid 3-sulfate transport via bicarbonate countertransport (reversible) (MAR12281_REV_EXP_1)
   HCO3- [extracellular] + Lithocholic acid 3-sulfate [cytosol] → HCO3- [cytosol] + Lithocholic acid 3-sulfate [extracellular]
   Genes: SLCO1B3

3615. MAR08077_EXP_1
   3 HCO3- [cytosol] + Na+ [cytosol] → 3 HCO3- [extracellular] + Na+ [extracellular]
   Genes: SLC4A7

3616. Lithocholic acid 3-sulfate transport via bicarbonate countertransport (reversible) (MAR12281_REV_EXP_2)
   HCO3- [extracellular] + Lithocholic acid 3-sulfate [cytosol] → HCO3- [cytosol] + Lithocholic acid 3-sulfate [extracellular]
   Genes: SLCO1B1

3617. MAR08077_EXP_2
   3 HCO3- [cytosol] + Na+ [cytosol] → 3 HCO3- [extracellular] + Na+ [extracellular]
   Genes: SLC4A4

3618. Taurocholic acid 3-sulfate transport via bicarbonate countertransport (reversible) (MAR12285_REV_EXP_1)
   HCO3- [extracellular] + Taurocholic acid 3-sulfate [cytosol] → HCO3- [cytosol] + Taurocholic acid 3-sulfate [extracellular]
   Genes: SLCO1B3

3619. MAR08077_EXP_3
   3 HCO3- [cytosol] + Na+ [cytosol] → 3 HCO3- [extracellular] + Na+ [extracellular]
   Genes: SLC4A9

3620. Taurocholic acid 3-sulfate transport via bicarbonate countertransport (reversible) (MAR12285_REV_EXP_2)
   HCO3- [extracellular] + Taurocholic acid 3-sulfate [cytosol] → HCO3- [cytosol] + Taurocholic acid 3-sulfate [extracellular]
   Genes: SLCO1B1